Starch and sucrose metabolism in Lentilactobacillus parabuchneri
Subsystem of Lactobacillus parabuchneri strain FAM21838 (Tjmoutinho/Lactobacillus), a genome-scale metabolic model of Lentilactobacillus parabuchneri. It holds 9 reactions and 10 genes.
The model file names no subsystems; reactions are grouped by the subsystem or pathway that their identifiers have in BiGG, VMH, KEGG or MetaCyc, so a group may be only a fragment of its pathway.

1. alpha,alpha-Trehalose:orthophosphate beta-D-glucosyltransferase, EC 2.4.1.64
   Phosphate + TRHL ⇌ D-Glucose + beta-D-Glucose 1-phosphate  (cytosol)
   Genes: 152331_._18_._peg_._1016

2. Maltose:phosphate 1-beta-D-glucosyltransferase, EC 2.4.1.8
   Phosphate + Maltose ⇌ D-Glucose + beta-D-Glucose 1-phosphate  (cytosol)
   Genes: 152331_._18_._peg_._1016

3. Maltodextrin glucosidase (maltotriose), EC 2.4.1.8, 3.2.1.20
   H2O + Amylotriose ⇌ D-Glucose + Maltose  (cytosol)
   Genes: 152331_._18_._peg_._1437

4. alpha,alpha-Trehalose glucohydrolase, EC 3.2.1.28
   H2O + TRHL ⇌ 2 D-Glucose  (cytosol)
   Genes: 152331_._18_._peg_._1419 or 152331_._18_._peg_._666

5. maltose glucohydrolase, EC 3.2.1.20
   H2O + Maltose → 2 D-Glucose  (cytosol)
   Genes: 152331_._18_._peg_._1437 or (152331_._18_._peg_._1413 or 152331_._18_._peg_._827 or 152331_._18_._peg_._828)

6. beta-D-Glucose 1-phosphate 1,6-phosphomutase, EC 5.4.2.6
   beta-D-Glucose 1-phosphate ⇌ beta-D-Glucose 6-phosphate  (cytosol)
   Genes: 152331_._18_._peg_._1932 or 152331_._18_._peg_._1932

7. cellobiose glucohydrolase, EC 3.2.1.21
   H2O + CELB → 2 beta-D-Glucose  (cytosol)
   Genes: 152331_._18_._peg_._896

8. cellobiose glucohydrolase, EC 3.2.1.21, 3.2.1.74
   H2O + CELB → 2 D-Glucose  (cytosol)
   Genes: 152331_._18_._peg_._896

9. sucrose:phosphate alpha-D-glucosyltransferase, EC 2.4.1.7
   Phosphate + Sucrose ⇌ D-Fructose + Glucose-1-phosphate  (cytosol)
   Genes: 152331_._18_._peg_._1412

Genes: 152331_._18_._peg_._1437, 152331_._18_._peg_._1413, 152331_._18_._peg_._827, 152331_._18_._peg_._828, 152331_._18_._peg_._1016, 152331_._18_._peg_._896, 152331_._18_._peg_._1932, 152331_._18_._peg_._1419, 152331_._18_._peg_._666, 152331_._18_._peg_._1412